One subsystem of iPN730_etac (itsamit/Lachancea-kluyveri), a genome-scale metabolic model of an organism or community that the file does not name: 12 reactions and 11 genes.
The model file names no subsystems; reactions are grouped by the subsystem or pathway that their identifiers have in BiGG, VMH, KEGG or MetaCyc, so a group may be only a fragment of its pathway.

- Acetyl_CoA + L_Homoserine <=> O Acetyl L homoserine + CoA in the cytosol. homoserine O trans acetylase (EC 2.3.1.31), encoded by PCCGCIGL_01721.
- O Acetyl L homoserine + L_Cysteine => Cystathionine + Acetate + H plus in the cytosol. metb1 (EC 2.5.1.48), encoded by PCCGCIGL_06599.
- S Adenosyl L methionine + H plus => S_Adenosylmethioninamine + CO2 in the cytosol. adenosylmethionine decarboxylase (EC 4.1.1.50), encoded by PCCGCIGL_01121.
- S_Adenosylmethioninamine + Spermidine => 5_Methylthioadenosine + H plus + Spermine in the cytosol. spermine synthase (EC 2.5.1.16, 2.5.1.22), encoded by PCCGCIGL_07601.
- S_Adenosylmethioninamine + Putrescine => 5_Methylthioadenosine + H plus + Spermidine in the cytosol. spermidine synthase (EC 2.5.1.16), encoded by PCCGCIGL_01232.
- O Acetyl L homoserine + H2S => Acetate + H plus + Homocysteine in the cytosol. O acetylhomoserine thiol lyase (EC 2.5.1.49, 4.2.99.10), encoded by PCCGCIGL_08118.
- 5_Methyltetrahydrofolate + Homocysteine => H plus + L_Methionine + Tetrahydrofolate in the cytosol. methionine synthase (EC 2.1.1.13), encoded by PCCGCIGL_05170.
- ATP + H2O + L_Methionine => S Adenosyl L methionine + Phosphate + PPi in the cytosol. methionine adenosyltransferase (EC 2.5.1.6), encoded by PCCGCIGL_01690 or PCCGCIGL_01690.
- S Adenosyl L methionine + Homocysteine => S Adenosyl homocysteine + H plus + L_Methionine in the cytosol. homocysteine S methyltransferase (EC 2.1.1.10), encoded by PCCGCIGL_02608.
- S Adenosyl homocysteine + H2O => Adenosine + Homocysteine in the cytosol. adenosylhomocysteinase (EC 3.3.1.1), encoded by PCCGCIGL_04546.
- Homocysteine + 5 Methyltetrahydropteroyltri L glutamate => Tetrahydropteroyltri L glutamate + L_Methionine in the cytosol. 5 methyltetrahydropteroyltriglutamate homocysteine S methyltransferase (EC 2.1.1.14), encoded by PCCGCIGL_05170.
- O Acetyl L serine + H2S => Acetate + L_Cysteine + H plus in the cytosol. cysteine synthase (EC 2.5.1.47, 2.5.1.65), encoded by PCCGCIGL_08076.

Genes: PCCGCIGL_07601, PCCGCIGL_06599, PCCGCIGL_05170, PCCGCIGL_04546, PCCGCIGL_08118, PCCGCIGL_01121, PCCGCIGL_01690, PCCGCIGL_02608, PCCGCIGL_01721, PCCGCIGL_01232, PCCGCIGL_08076

Subsystem: Cysteine and methionine metabolism